Path2Models BMID000000142597: Geraniol degradation
Organism: Escherichia coli O104:H4 (strain 2009EL-2071)
4 reactions and 4 genes.
The model assigns no subsystems; reactions are grouped by the KEGG pathway of their KEGG reaction, so a group may be only a fragment of its pathway. Arrows are two-way because the pipeline did not curate directions.

1. 3-methylcrotonyl-CoA:acetyl-CoA C-acyltransferase, EC 2.3.1.16
   CoA + 5-methyl-3-oxo-4-hexenoyl-CoA ⇌ acetyl-CoA(4-) + 3-methylbut-2-enoyl-CoA  (intracellular)
   Genes: O3O_17850
   KEGG R08095

2. 7-methyl-3-oxo-6-octenoyl-CoA:acetyl-CoA C-acyltransferase, EC 2.3.1.-, 2.3.1.16
   CoA + 7-methyl-3-oxooct-6-enoyl-CoA OK ⇌ acetyl-CoA(4-) + 5-methylhex-4-enoyl-CoA  (intracellular)
   Genes: O3O_17850
   KEGG R08091

3. 3-hydroxy-5-methylhex-4-enoyl-CoA:NAD+ oxidoreductase, EC 1.1.1.35
   H(+) + NADH(2-) + 5-methyl-3-oxo-4-hexenoyl-CoA ⇌ 3-hydroxy-5-methylhex-4-enoyl-CoA + NAD(+)  (intracellular)
   Genes: O3O_00700 or O3O_17845
   KEGG R08094

4. 3-hydroxy-5-methylhex-4-enoyl-CoA hydro-lyase, EC 4.2.1.-, 4.2.1.17
   H2O + (2E)-5-methylhexa-2,4-dienoyl-CoA ⇌ 3-hydroxy-5-methylhex-4-enoyl-CoA  (intracellular)
   Genes: O3O_00700 or O3O_12125 or O3O_17845
   KEGG R08093

Genes: O3O_17850, O3O_00700, O3O_17845, O3O_12125